Pathway: Starch and sucrose metabolism - Methanobacterium sp. MB1
KEGG pathway meth00500
Organism: Methanobacterium sp. MB1 (Prokaryotes > Archaea > Methanobacteriota > Methanobacterium)
Derived from the reference map by orthology, which does not show that the pathway is active here.
Class: Metabolism > Carbohydrate metabolism

Reactions:
- D-Glucose 1-phosphate => UDP-glucose. UTP + D-Glucose 1-phosphate <=> Diphosphate + UDP-glucose (R00289, EC 2.7.7.9). Catalysed by UTP--glucose-1-phosphate uridylyltransferase: yngB (MBMB1_0303).
- D-Glucose 1-phosphate <=> D-Glucose 6-phosphate (R08639, EC 5.4.2.2). Catalysed by phosphomannomutase / phosphoglucomutase: glmM1 (MBMB1_0168).
